Cryptococcus_gattii_wm276_gca_000185945.ASM18594v1-O--164.20841096253662 (zoey-rw/soil_microbe_GEMs): Fructose and mannose metabolism
Organism: Cryptococcus gattii WM276
5 reactions and 4 genes.
The model file names no subsystems; reactions are grouped by the subsystem or pathway that their identifiers have in BiGG, VMH, KEGG or MetaCyc, so a group may be only a fragment of its pathway.

- L-rhamnonate → water + 2-dehydro-3-deoxy-L-rhamnonate in the cytosol. L-Rhamnonate hydro-lyase (4.2.1.90), encoded by ADV19300. KEGG R03774.
- 2-dehydro-3-deoxy-L-rhamnonate ⇌ (S)-lactaldehyde + pyruvate in the cytosol. 2-dehydro-3-deoxy-L-rhamnonate (S)-lactaldehyde lyase (pyruvate-forming) (4.1.2.53), no gene assigned. KEGG R02261.
- beta-D-fructofuranose 6-phosphate(2-) ⇌ alpha-D-mannose 6-phosphate(2-) in the cytosol. D-mannose-6-phosphate aldose-ketose-isomerase (5.3.1.8), encoded by ADV24377. KEGG R01819.
- alpha-D-mannose 6-phosphate(2-) ⇌ alpha-D-mannose 1-phosphate(2-) in the cytosol. D-mannose 6-phosphate 1.6-phosphomutase (5.4.2.8), encoded by ADV23781. KEGG R01818.
- GTP(4-) + H+ + alpha-D-mannose 1-phosphate(2-) → GDP-alpha-D-mannose(2-) + diphosphate(3-) in the cytosol. GTP:D-mannose-1-phosphate guanylyltransferase (2.7.7.13), encoded by ADV23437. KEGG R00885.

Genes: ADV23437, ADV19300, ADV24377, ADV23781